Fructose and mannose metabolism in Saccharomyces cerevisiae S288C
Subsystem of Model Exported from COBRA Toolbox (hongzhonglu/yeast_GEM_multi_omics_analysis), a genome-scale metabolic model of Saccharomyces cerevisiae S288C. It holds 5 reactions and 5 genes.

reaction | equation | compartment | EC | gene rule | PMID
mannose-1-phosphate guanylyltransferase | D-mannose 1-phosphate + GTP + H+ -> diphosphate + GDP-alpha-D-mannose | cytoplasm | - | PSA1 | -
phosphomannomutase | D-mannose 1-phosphate <-> D-mannose 6-phosphate | cytoplasm | - | SEC53 | -
mannose-6-phosphate isomerase | D-mannose 6-phosphate <-> D-fructose 6-phosphate | cytoplasm | - | PMI40 | -
fructose-1-phosphate kinase | ATP + D-fructose 1-phosphate -> ADP + D-fructose 1,6-bisphosphate + H+ | cytoplasm | - | - | -
D-glyceraldehyde kinase | ATP + D-glyceraldehyde -> ADP + glyceraldehyde 3-phosphate + H+ | cytoplasm | - | DAK1 or DAK2 | -